Purine synthesis in Escherichia coli STEC EH250
Subsystem of AGORA2 Escherichia coli STEC EH250, a genome-scale metabolic model of Escherichia coli STEC EH250, version 2.01. It holds 13 reactions and 11 genes.

1. adenylsuccinate lyase, EC 4.3.2.2
   N6-(1,2-Dicarboxyethyl)-AMP ⇌ AMP + Fumarate  (cytosol)
   Genes: ECSTECEH250_RS16840

2. adenylosuccinate lyase, EC 4.3.2.2
   (S)-2-[5-Amino-1-(5-phospho-D-ribosyl)imidazole-4-carboxamido]succinate ⇌ 5-Amino-1-(5-Phospho-D-ribosyl)imidazole-4-carboxamide + Fumarate  (cytosol)
   Genes: ECSTECEH250_RS16840

3. Phosphoribosylaminoimidazolecarboxamide Formyltransferase, EC 2.1.2.3
   10-Formyltetrahydrofolate + 5-Amino-1-(5-Phospho-D-ribosyl)imidazole-4-carboxamide ⇌ 5-Formamido-1-(5-phospho-D-ribosyl)imidazole-4-carboxamide + 5,6,7,8-Tetrahydrofolate  (cytosol)
   Genes: 754087.3.4682_12.peg

4. IMP Cyclohydrolase, EC 2.1.2.3, 3.5.4.10
   Water + IMP ⇌ 5-Formamido-1-(5-phospho-D-ribosyl)imidazole-4-carboxamide  (cytosol)
   Genes: 754087.3.4682_12.peg

5. Glutamine Phosphoribosyldiphosphate Amidotransferase, EC 2.4.2.14
   L-glutamine + Water + 5-Phospho-alpha-D-ribose 1-diphosphate → L-glutamate + Diphosphate + 5-Phospho-beta-D-ribosylamine  (cytosol)
   Genes: 754087.3.2829.peg

6. phosphoribosylglycinamide synthetase, EC 6.3.4.13
   ATP + Glycine + 5-Phospho-beta-D-ribosylamine → ADP + N1-(5-Phospho-D-ribosyl)glycinamide + proton + hydrogenphosphate  (cytosol)
   Genes: 754087.3.4681.peg

7. phosphoribosylglycinamide formyltransferase, irreversible, EC 2.1.2.2
   10-Formyltetrahydrofolate + N1-(5-Phospho-D-ribosyl)glycinamide → N2-Formyl-N1-(5-phospho-D-ribosyl)glycinamide + proton + 5,6,7,8-Tetrahydrofolate  (cytosol)
   Genes: 754087.3.3001_3.peg

8. Phosphoribosylformylglycinamidine Synthase, EC 6.3.5.3
   ATP + N2-Formyl-N1-(5-phospho-D-ribosyl)glycinamide + L-glutamine + Water → ADP + 2-(Formamido)-N1-(5-phospho-D-ribosyl)acetamidine + L-glutamate + proton + hydrogenphosphate  (cytosol)
   Genes: 754087.3.3066_5_6.peg or 754087.3.3066_5_6.peg

9. phosphoribosylaminoimidazole synthase, EC 6.3.3.1
   ATP + 2-(Formamido)-N1-(5-phospho-D-ribosyl)acetamidine → ADP + 5-amino-1-(5-phospho-D-ribosyl)imidazole + 2 proton + hydrogenphosphate  (cytosol)
   Genes: 754087.3.3000_8.peg

10. Phosphoribosylaminoimidazole carboxylase, EC 4.1.1.21
   5-amino-1-(5-phospho-D-ribosyl)imidazole + ATP + Bicarbonate → 5-amino-1-(5-phospho-D-ribosyl)imidazole-4-carboxylate + ADP + proton + hydrogenphosphate  (cytosol)
   Genes: 754087.3.614_9.peg

11. phosphoribosylaminoimidazolesuccinocarboxamide synthase, EC 6.3.2.6
   5-amino-1-(5-phospho-D-ribosyl)imidazole-4-carboxylate + L-aspartate + ATP → (S)-2-[5-Amino-1-(5-phospho-D-ribosyl)imidazole-4-carboxamido]succinate + ADP + proton + hydrogenphosphate  (cytosol)
   Genes: 754087.3.2976_10.peg

12. GAR transformylase-T, EC 2.1.2.-
   ATP + Formate + N1-(5-Phospho-D-ribosyl)glycinamide → ADP + N2-Formyl-N1-(5-phospho-D-ribosyl)glycinamide + proton + hydrogenphosphate  (cytosol)
   Genes: ECSTECEH250_RS13080

13. Insosine Kinase, EC 2.7.1.73
   ATP + Inosine → ADP + proton + IMP  (cytosol)
   Genes: ECSTECEH250_RS20810